Glycine, serine, alanine, and threonine metabolism in Bacteroides vulgatus ERR2221259
Subsystem of AGORA2 Bacteroides vulgatus ERR2221259, a genome-scale metabolic model of Bacteroides vulgatus ERR2221259, version 2.01. It holds 20 reactions and 21 genes.

reaction | equation | compartment | EC | gene rule | PMID
aspartate kinase, irreversible | L-aspartate + ATP -> 4-Phospho-L-aspartate + ADP | cytosol | - | ERR2221259.contigs.RAST.CDS.2674 or ERR2221259.contigs.RAST.CDS.772 or ERR2221259.contigs.RAST.CDS.614 | -
aspartate-semialdehyde dehydrogenase | L-Aspartate 4-semialdehyde + NADP+ + phosphate <-> 4-Phospho-L-aspartate + H+ + NADPH | cytosol | 1.2.1.11 | ERR2221259.contigs.RAST.CDS.2378 | -
Choline sulfate sulfohydrolase | Choline sulfate + H2O -> Choline + H+ + sulfate | cytosol | 3.1.6.6 | ERR2221259.contigs.RAST.CDS.1998 | -
glycerate dehydrogenase | H+ + 3-hydroxypyruvate + NADH <-> D-glycerate + NAD+ | cytosol | 1.1.1.29 | ERR2221259.contigs.RAST.CDS.2420 or ERR2221259.contigs.RAST.CDS.33 | -
Glycerate dehydrogenase (NADP) | H+ + 3-hydroxypyruvate + NADPH <-> D-glycerate + NADP+ | cytosol | 1.1.1.79, 1.1.1.81 | ERR2221259.contigs.RAST.CDS.2420 or ERR2221259.contigs.RAST.CDS.33 | -
homoserine dehydrogenase (NADH) | L-homoserine + NAD+ <-> L-Aspartate 4-semialdehyde + H+ + NADH | cytosol | 1.1.1.3 | ERR2221259.contigs.RAST.CDS.2674 | -
homoserine dehydrogenase (NADPH) | L-homoserine + NADP+ <-> L-Aspartate 4-semialdehyde + H+ + NADPH | cytosol | 1.1.1.3 | ERR2221259.contigs.RAST.CDS.2674 | -
homoserine kinase | ATP + L-homoserine -> ADP + H+ + O-phosphonato-L-homoserine(2-) | cytosol | 2.7.1.39 | - | -
Threonine Synthase | H2O + O-phosphonato-L-homoserine(2-) -> phosphate + L-threonine | cytosol | 4.2.3.1 | ERR2221259.contigs.RAST.CDS.2676 | -
Threonine aldolase | L-threonine -> Acetaldehyde + Glycine | cytosol | - | ERR2221259.contigs.RAST.CDS.3862 | -
glycine-cleavage complex | Glycine + H+ + Lipoylprotein -> S-Aminomethyldihydrolipoylprotein + CO2 | cytosol | 1.4.4.2 | ERR2221259.contigs.RAST.CDS.4457 | -
glycine cleavage complex | S-Aminomethyldihydrolipoylprotein + 5,6,7,8-Tetrahydrofolate -> Dihydrolipolprotein + 5,10-Methylenetetrahydrofolate + Ammonium | cytosol | 2.1.2.10 | ERR2221259.contigs.RAST.CDS.2044 and ERR2221259.contigs.RAST.CDS.421 | -
glycine-cleavage complex | Dihydrolipolprotein + NAD+ -> H+ + Lipoylprotein + NADH | cytosol | 1.8.1.4 | ERR2221259.contigs.RAST.CDS.2106 or (ERR2221259.contigs.RAST.CDS.421 and ERR2221259.contigs.RAST.CDS.4457) or (unknown gene and ERR2221259.contigs.RAST.CDS.421 and unknown gene) | -
Glycine Hydroxymethyltransferase, Reversible | L-serine + 5,6,7,8-Tetrahydrofolate <-> Glycine + H2O + 5,10-Methylenetetrahydrofolate | cytosol | 2.1.2.1 | ERR2221259.contigs.RAST.CDS.1831 | -
glycine C-acetyltransferase | Acetyl-CoA + Glycine <-> L-2-amino-3-oxobutanoic acid + CoA | cytosol | 2.3.1.29 | ERR2221259.contigs.RAST.CDS.4398 | -
L-threonine dehydrogenase | NAD+ + L-threonine -> L-2-amino-3-oxobutanoic acid + H+ + NADH | cytosol | 1.1.1.103 | ERR2221259.contigs.RAST.CDS.4397 | -
L-Threonine Deaminase | L-threonine -> 2-Oxobutanoate + Ammonium | cytosol | 4.3.1.19 | ERR2221259.contigs.RAST.CDS.1219 | -
3-Phospho-D-glycerateNAD+ 2-oxidoreductase | 3-Phospho-D-glycerate + NAD+ <-> 3-phosphonatooxypyruvate(3-) + H+ + NADH | cytosol | 1.1.1.95 | ERR2221259.contigs.RAST.CDS.1202 or ERR2221259.contigs.RAST.CDS.595 | -
Phosphoserine Transaminase | 3-phosphonatooxypyruvate(3-) + L-glutamate -> 2-Oxoglutarate + O-Phospho-L-serine | cytosol | 2.6.1.52 | ERR2221259.contigs.RAST.CDS.594 | -
Phosphoserine Phosphatase (L-Serine) | H2O + O-Phospho-L-serine -> phosphate + L-serine | cytosol | 3.1.3.3 | ERR2221259.contigs.RAST.CDS.2816 | -

Genes: ERR2221259.contigs.RAST.CDS.2378, ERR2221259.contigs.RAST.CDS.2674, ERR2221259.contigs.RAST.CDS.772, ERR2221259.contigs.RAST.CDS.614, ERR2221259.contigs.RAST.CDS.1998, ERR2221259.contigs.RAST.CDS.4457, ERR2221259.contigs.RAST.CDS.2044, ERR2221259.contigs.RAST.CDS.421, ERR2221259.contigs.RAST.CDS.2106, ERR2221259.contigs.RAST.CDS.1831, ERR2221259.contigs.RAST.CDS.4398, ERR2221259.contigs.RAST.CDS.2420, ERR2221259.contigs.RAST.CDS.33, ERR2221259.contigs.RAST.CDS.1202, ERR2221259.contigs.RAST.CDS.595, ERR2221259.contigs.RAST.CDS.594, ERR2221259.contigs.RAST.CDS.2816, ERR2221259.contigs.RAST.CDS.3862, ERR2221259.contigs.RAST.CDS.4397, ERR2221259.contigs.RAST.CDS.1219, ERR2221259.contigs.RAST.CDS.2676